biotin biosynthesis I in Burkholderiales bacterium
Subsystem of . (ModelSEED/MicrobiomeNotebooks), a genome-scale metabolic model of Burkholderiales bacterium. It holds 7 reactions and 5 genes.
The model file names no subsystems; reactions are grouped by the subsystem or pathway that their identifiers have in BiGG, VMH, KEGG or MetaCyc, so a group may be only a fragment of its pathway.

reaction | equation | compartment | EC | gene rule | PMID
rxn47768_c0: 3-oxo-glutaryl-[acp] methyl ester synthase | Malonyl-acyl-carrierprotein- + Malonyl-acp-methyl-ester <-> CO2 + ACP + 3-Ketoglutaryl-ACP-methyl-ester | cytosol | - | NBHDLB_08095 | -
rxn21857_c0: 3-oxo-glutaryl-[acp] methyl ester reductase | NADPH + H+ + 3-Ketoglutaryl-ACP-methyl-ester <-> NADP + 3-Hydroxyglutaryl-ACP-methyl-ester | cytosol | 1.1.1.100 | NBHDLB_08105 | -
rxn21858_c0: RXN-11477 | 3-Hydroxyglutaryl-ACP-methyl-ester -> H2O + Enoylglutaryl-ACP-methyl-esters | cytosol | 4.2.1.59 | NBHDLB_03305 | -
rxn21859_c0: RXN-11478 | NADPH + H+ + Enoylglutaryl-ACP-methyl-esters <-> NADP + Glutaryl-ACP-methyl-esters | cytosol | 1.3.1.10 | NBHDLB_04605 or NBHDLB_09260 | -
rxn21861_c0: 3-oxo-pimeloyl-[acp] methyl ester reductase | NADPH + H+ + 3-Ketopimeloyl-ACP-methyl-esters <-> NADP + 3-hydroxypimeloyl-ACP-methyl-esters | cytosol | 1.1.1.100 | NBHDLB_08105 | -
rxn21862_c0: RXN-11481 | 3-hydroxypimeloyl-ACP-methyl-esters -> H2O + Enoylpimeloyl-ACP-methyl-esters | cytosol | 4.2.1.59 | NBHDLB_03305 | -
rxn21863_c0: RXN-11482 | NADPH + H+ + Enoylpimeloyl-ACP-methyl-esters <-> NADP + O-[S-(6-methoxycarbonylhexanoyl)pantetheine-4'-phosphoryl]-L-serine(1-) residue | cytosol | 1.3.1.10 | NBHDLB_04605 or NBHDLB_09260 | -

Genes: NBHDLB_08105, NBHDLB_08095, NBHDLB_03305, NBHDLB_04605, NBHDLB_09260